Organism: Mus musculus
Category: Metabolic
Propagated by homology from PW036288

Description
A triglyceride (TG, triacylglycerol, TAG, or triacylglyceride) is an ester derived from glycerol and three fatty acids. Triglycerides are the main constituents of body fat in humans and other animals, as well as vegetable fat. They are also present in the blood to enable the bidirectional transference of adipose fat and blood glucose from the liver, and are a major component of human skin oils (Wikipedia). De novo biosynthesis of triglycerides is also known as the phosphatidic acid pathway, and it is mainly associated with the liver and adipose tissue. All membrane-localized enzymes are coloured dark green in the image. First, dihydroxyacetone phosphate (or glycerone phosphate) from glycolysis is used by the cytosolic enzyme glycerol-3-phosphate dehydrogenase [NAD(+)] to synthesize sn-glycerol 3-phosphate. Second, the mitochondrial outer membrane enzyme glycerol-3-phosphate acyltransferase esterifies an acyl-group to the sn-1 position of sn-glycerol 3-phosphate to form 1-acyl-sn-glycerol 3-phosphate (lysophosphatidic acid or LPA). The next three steps are localized to the endoplasmic reticulum membrane. The enzyme 1-acyl-sn-glycerol-3-phosphate acyltransferase converts LPA into phosphatidic acid (1,2-diacyl-sn-glycerol 3-phosphate) by esterifying an acyl-group to the sn-2 position of the glycerol backbone. Next, magnesium-dependent phosphatidate phosphatase catalyzes the conversion of phosphatidic acid into diacylglycerol. Last, the enzyme diacylglycerol O-acyltransferase synthesizes triacylglycerol from diacylglycerol and a fatty acyl-CoA.

Proteins
Diacylglycerol O-acyltransferase 1 (Dgat1, Q9Z2A7); Glycerol-3-phosphate acyltransferase 1, mitochondrial (Gpam, Q61586); Phosphatidate phosphatase LPIN1 (Lpin1, Q91ZP3); 1-acyl-sn-glycerol-3-phosphate acyltransferase beta (Agpat2, Q8K3K7); Glycerol-3-phosphate dehydrogenase [NAD(+)], cytoplasmic (Gpd1, P13707)

Metabolites
Anteisopentacosanoyl-CoA; Coenzyme A; DG(21:0/16:0/0:0); Dihydroxyacetone phosphate; Glycerol 3-phosphate; Heneicosanoyl-CoA; Hydrogen Ion; LPA(21:0/0:0); NAD; NADH; PA(21:0/16:0); Palmityl-CoA; Phosphate; TG(21:0/16:0/a-25:0); Water

Reactions
1. NADH + Dihydroxyacetone phosphate + Hydrogen Ion => NAD + Glycerol 3-phosphate; catalyst: Glycerol-3-phosphate dehydrogenase [NAD(+)], cytoplasmic (Gpd1)
2. Heneicosanoyl-CoA + Glycerol 3-phosphate => Coenzyme A + LPA(21:0/0:0); catalyst: Glycerol-3-phosphate acyltransferase 1, mitochondrial (Gpam)
3. Transport: LPA(21:0/0:0) [Mitochondrial Outer Membrane] => LPA(21:0/0:0) [Endoplasmic Reticulum Membrane]
4. LPA(21:0/0:0) + Palmityl-CoA => Coenzyme A + PA(21:0/16:0); catalyst: 1-acyl-sn-glycerol-3-phosphate acyltransferase beta (Agpat2)
5. Water + PA(21:0/16:0) => DG(21:0/16:0/0:0) + Phosphate; catalyst: Phosphatidate phosphatase LPIN1 (Lpin1)
6. DG(21:0/16:0/0:0) + Anteisopentacosanoyl-CoA => Coenzyme A + TG(21:0/16:0/a-25:0); catalyst: Diacylglycerol O-acyltransferase 1 (Dgat1)

Linked pathways
Glycolysis via Dihydroxyacetone phosphate

References
PMID 8944226

Pathway: De Novo Triacylglycerol Biosynthesis TG(21:0/16:0/a-25:0) (SMP0102197, PW103237)